Pathway: Biosynthesis of cofactors - Trametes versicolor
KEGG pathway tvs01240
Organism: Trametes versicolor (Eukaryotes > Fungi > Basidiomycetes > Agaricomycetes)
Genes are placed on KEGG's reference pathway by orthology. The organism may not use every step.
Only part of this genome's gene assignments is listed here.
Class: Pathway map

De novo pyrimidine biosynthesis, glutamine (+ PRPP) => UMP (module M00051, complete in this genome):
Step 1: L-Glutamine => Carbamoyl phosphate. 2 ATP + L-Glutamine + HCO3- + H2O <=> 2 ADP + Orthophosphate + L-Glutamate + Carbamoyl phosphate (R00575, EC 6.3.5.5). Catalysed by carbamoyl-phosphate synthase large subunit: TRAVEDRAFT_173716; carbamoyl-phosphate synthase small subunit: TRAVEDRAFT_161111; carbamoyl-phosphate synthase / aspartate carbamoyltransferase: TRAVEDRAFT_155672.
Step 2: Carbamoyl phosphate => N-Carbamoyl-L-aspartate. Carbamoyl phosphate + L-Aspartate <=> Orthophosphate + N-Carbamoyl-L-aspartate (R01397, EC 2.1.3.2). Catalysed by carbamoyl-phosphate synthase / aspartate carbamoyltransferase: TRAVEDRAFT_155672.
Step 3: N-Carbamoyl-L-aspartate => (S)-Dihydroorotate. (S)-Dihydroorotate + H2O <=> N-Carbamoyl-L-aspartate (R01993, EC 3.5.2.3). Catalysed by dihydroorotase: TRAVEDRAFT_63467.
Step 4: (S)-Dihydroorotate => Orotate. (S)-Dihydroorotate + Fumarate <=> Orotate + Succinate (R01867, EC 1.3.98.1). Catalysed by dihydroorotate dehydrogenase (fumarate): TRAVEDRAFT_93176. Alternatively: (S)-Dihydroorotate + Quinone <=> Orotate + Hydroquinone (R01868, EC 1.3.5.2). Catalysed by dihydroorotate dehydrogenase: TRAVEDRAFT_58917.
Step 5: Orotate + 5-Phospho-alpha-D-ribose 1-diphosphate => Orotidine 5'-phosphate. Orotidine 5'-phosphate + Diphosphate <=> Orotate + 5-Phospho-alpha-D-ribose 1-diphosphate (R01870, EC 2.4.2.10). Catalysed by orotate phosphoribosyltransferase: TRAVEDRAFT_128636.
Step 6: Orotidine 5'-phosphate => UMP. Orotidine 5'-phosphate <=> UMP + CO2 (R00965, EC 4.1.1.23). Catalysed by orotidine-5'-phosphate decarboxylase: TRAVEDRAFT_70238.

Pyrimidine ribonucleotide biosynthesis, UMP => UDP/UTP,CDP/CTP (module M00052, complete in this genome):
Step 1: UMP <=> UDP. ATP + UMP <=> ADP + UDP (R00158, EC 2.7.4.14). Catalysed by UMP-CMP kinase: TRAVEDRAFT_120740.
Step 2: UDP <=> UTP. ATP + UDP <=> ADP + UTP (R00156, EC 2.7.4.6). Catalysed by nucleoside-diphosphate kinase: TRAVEDRAFT_28124.
Step 3: UTP => CTP. ATP + UTP + Ammonia <=> ADP + Orthophosphate + CTP (R00571, EC 6.3.4.2). Catalysed by CTP synthase: TRAVEDRAFT_151856. Alternatively: ATP + UTP + L-Glutamine + H2O <=> ADP + Orthophosphate + CTP + L-Glutamate (R00573, EC 6.3.4.2). Catalysed by CTP synthase: TRAVEDRAFT_151856.
Step 4: CTP <=> CDP. ATP + CDP <=> ADP + CTP (R00570, EC 2.7.4.6). Catalysed by nucleoside-diphosphate kinase: TRAVEDRAFT_28124.

Adenine ribonucleotide biosynthesis, IMP => ADP,ATP (module M00049, complete in this genome):
Step 1: IMP => N6-(1,2-Dicarboxyethyl)-AMP. GTP + IMP + L-Aspartate <=> GDP + Orthophosphate + N6-(1,2-Dicarboxyethyl)-AMP (R01135, EC 6.3.4.4). Catalysed by adenylosuccinate synthase: TRAVEDRAFT_57620.
Step 2: N6-(1,2-Dicarboxyethyl)-AMP => AMP. N6-(1,2-Dicarboxyethyl)-AMP <=> Fumarate + AMP (R01083, EC 4.3.2.2). Catalysed by adenylosuccinate lyase: TRAVEDRAFT_170800.
Step 3: AMP => ADP. ATP + AMP <=> 2 ADP (R00127, EC 2.7.4.3). Catalysed by adenylate kinase: TRAVEDRAFT_146611.
Step 4: ADP => ATP. ATP + NDP <=> ADP + Nucleoside triphosphate (R00331, EC 2.7.4.6). Catalysed by nucleoside-diphosphate kinase: TRAVEDRAFT_28124.

C1-unit interconversion, eukaryotes (module M00141, complete in this genome):
Step 1: Tetrahydrofolate => 5,10-Methylenetetrahydrofolate. 5,10-Methylenetetrahydrofolate + Glycine + H2O <=> Tetrahydrofolate + L-Serine (R00945, EC 2.1.2.1). Catalysed by glycine hydroxymethyltransferase: TRAVEDRAFT_157272.
Step 2: 5,10-Methylenetetrahydrofolate <=> 5,10-Methenyltetrahydrofolate. 5,10-Methylenetetrahydrofolate + NADP+ <=> 5,10-Methenyltetrahydrofolate + NADPH (R01220, EC 1.5.1.5). Catalysed by methylenetetrahydrofolate dehydrogenase (NADP+) / methenyltetrahydrofolate cyclohydrolase / formyltetrahydrofolate synthetase: TRAVEDRAFT_45346.
Step 3: 5,10-Methenyltetrahydrofolate <=> 10-Formyltetrahydrofolate. 5,10-Methenyltetrahydrofolate + H2O <=> 10-Formyltetrahydrofolate + H+ (R01655, EC 3.5.4.9). Catalysed by methylenetetrahydrofolate dehydrogenase (NADP+) / methenyltetrahydrofolate cyclohydrolase / formyltetrahydrofolate synthetase: TRAVEDRAFT_45346.
Step 4: 10-Formyltetrahydrofolate => Tetrahydrofolate. Tetrahydrofolate + Formate + ATP <=> ADP + Orthophosphate + 10-Formyltetrahydrofolate (R00943, EC 6.3.4.3). Catalysed by methylenetetrahydrofolate dehydrogenase (NADP+) / methenyltetrahydrofolate cyclohydrolase / formyltetrahydrofolate synthetase: TRAVEDRAFT_45346.

Biotin biosynthesis, pimeloyl-ACP/CoA => biotin (module M00123, complete in this genome):
Step 1: Pimeloyl-[acyl-carrier protein] => 8-Amino-7-oxononanoate. Pimeloyl-[acyl-carrier protein] + L-Alanine <=> 8-Amino-7-oxononanoate + Acyl-carrier protein + CO2 (R10124, EC 2.3.1.47). Catalysed by 8-amino-7-oxononanoate synthase: TRAVEDRAFT_125914, TRAVEDRAFT_126564, TRAVEDRAFT_126816, TRAVEDRAFT_76029.
Step 2: New starting compound: Pimeloyl-CoA => 8-Amino-7-oxononanoate. Pimeloyl-CoA + L-Alanine <=> 8-Amino-7-oxononanoate + CoA + CO2 (R03210, EC 2.3.1.47). Catalysed by 8-amino-7-oxononanoate synthase: TRAVEDRAFT_125914, TRAVEDRAFT_126564, TRAVEDRAFT_126816, TRAVEDRAFT_76029.
Step 3: 8-Amino-7-oxononanoate => 7,8-Diaminononanoate. S-Adenosyl-L-methionine + 8-Amino-7-oxononanoate <=> S-Adenosyl-4-methylthio-2-oxobutanoate + 7,8-Diaminononanoate (R03231, EC 2.6.1.62). Catalysed by bifunctional dethiobiotin synthetase / spermidine---8-amino-7-oxononanoate transaminase: TRAVEDRAFT_125534.
Step 4: 7,8-Diaminononanoate => Dethiobiotin. ATP + 7,8-Diaminononanoate + CO2 <=> ADP + Orthophosphate + Dethiobiotin (R03182, EC 6.3.3.3). Catalysed by bifunctional dethiobiotin synthetase / spermidine---8-amino-7-oxononanoate transaminase: TRAVEDRAFT_125534.
Step 5: Dethiobiotin => Biotin. Reaction R01078.

Coenzyme A biosynthesis, pantothenate => CoA (module M00120, complete in this genome):
Step 1: Pantothenate => D-4'-Phosphopantothenate. Reaction R03018.
Step 2: D-4'-Phosphopantothenate => (R)-4'-Phosphopantothenoyl-L-cysteine. ATP + D-4'-Phosphopantothenate + L-Cysteine <=> AMP + Diphosphate + (R)-4'-Phosphopantothenoyl-L-cysteine (R04230, EC 6.3.2.51). Catalysed by phosphopantothenate---cysteine ligase (ATP): TRAVEDRAFT_39401.
Step 3: (R)-4'-Phosphopantothenoyl-L-cysteine => Pantetheine 4'-phosphate. (R)-4'-Phosphopantothenoyl-L-cysteine <=> Pantetheine 4'-phosphate + CO2 (R03269, EC 4.1.1.36). Catalysed by phosphopantothenoylcysteine decarboxylase: TRAVEDRAFT_166695.
Step 4: Pantetheine 4'-phosphate => Dephospho-CoA. ATP + Pantetheine 4'-phosphate <=> Diphosphate + Dephospho-CoA (R03035, EC 2.7.7.3). Catalysed by pantetheine-phosphate adenylyltransferase: TRAVEDRAFT_57498.
Step 5: Dephospho-CoA => CoA. Reaction R00130.

Lipoic acid biosynthesis, eukaryotes, octanoyl-ACP => dihydrolipoyl-H (module M00882, complete in this genome):
Step 1: Octanoyl-[acp] => [Glycine cleavage system H]-N6-octanoyl-L-lysine. Octanoyl-[acp] + Glycine cleavage system H <=> [Glycine cleavage system H]-N6-octanoyl-L-lysine + Acyl-carrier protein (R12428, EC 2.3.1.181). Catalysed by lipoyl(octanoyl) transferase 2: TRAVEDRAFT_159836.
Step 2: [Glycine cleavage system H]-N6-octanoyl-L-lysine => Dihydrolipoylprotein. [Glycine cleavage system H]-N6-octanoyl-L-lysine + [Fe-S] cluster scaffold protein carrying a [4Fe-4S]2+ cluster + 2 S-Adenosyl-L-methionine + 2 Reduced [2Fe-2S] ferredoxin + 8 H+ <=> Dihydrolipoylprotein + [Fe-S] cluster scaffold protein + 2 Hydrogen sulfide + 4 Fe2+ + 2 L-Methionine + 2 5'-Deoxyadenosine + 2 Oxidized [2Fe-2S] ferredoxin (R12424, EC 2.8.1.8). Catalysed by lipoyl synthase: TRAVEDRAFT_109908.

Ascorbate biosynthesis, animals, glucose-1P => ascorbate (module M00129, partly present):
Step 1: D-Glucose 1-phosphate => UDP-glucose. UTP + D-Glucose 1-phosphate <=> Diphosphate + UDP-glucose (R00289, EC 2.7.7.9). Catalysed by UTP--glucose-1-phosphate uridylyltransferase: TRAVEDRAFT_26433, TRAVEDRAFT_43337.
Step 2: UDP-glucose => UDP-glucuronate. UDP-glucose + H2O + 2 NAD+ <=> UDP-glucuronate + 2 NADH + 2 H+ (R00286, EC 1.1.1.22). Catalysed by UDPglucose 6-dehydrogenase: TRAVEDRAFT_60939.
Step 3: UDP-glucuronate => beta-D-Glucuronoside. Reaction R01383.
Step 4: beta-D-Glucuronoside => D-Glucuronate. Reaction R01478.
Step 5: D-Glucuronate => L-Gulonate. L-Gulonate + NADP+ <=> D-Glucuronate + NADPH + H+ (R01481, EC 1.1.1.2). Catalysed by alcohol dehydrogenase (NADP+): TRAVEDRAFT_146650, TRAVEDRAFT_16319, TRAVEDRAFT_29117, TRAVEDRAFT_42893, TRAVEDRAFT_55968.
Step 6: L-Gulonate => L-Gulono-1,4-lactone. L-Gulono-1,4-lactone + H2O <=> L-Gulonate (R02933, EC 3.1.1.17). Catalysed by gluconolactonase: TRAVEDRAFT_50621.
Step 7: L-Gulono-1,4-lactone => Ascorbate. L-Gulono-1,4-lactone + Oxygen <=> L-xylo-Hexulonolactone + Hydrogen peroxide (R03184, EC 1.1.3.8). Catalysed by L-gulonolactone oxidase: TRAVEDRAFT_30092. Then: Ascorbate <=> L-xylo-Hexulonolactone (R00647). Non-enzymatic. Alternatively: L-Gulono-1,4-lactone + Oxygen <=> Ascorbate + Hydrogen peroxide (R10053, EC 1.1.3.8). Catalysed by L-gulonolactone oxidase: TRAVEDRAFT_30092.

Thiamine biosynthesis, pyridoxal-5P => TMP/thiamine/TPP (module M00898, partly present):
Step 1: Glycine + NAD+ => ADP-5-ethyl-4-methylthiazole-2-carboxylate. NAD+ + Glycine + [Protein]-L-cysteine <=> ADP-5-ethyl-4-methylthiazole-2-carboxylate + Nicotinamide + [Protein]-dehydroalanine + 3 H2O (R10685, EC 2.4.2.60). Catalysed by cysteine-dependent adenosine diphosphate thiazole synthase: TRAVEDRAFT_71517.
Step 2: ADP-5-ethyl-4-methylthiazole-2-carboxylate => 2-(2-Carboxy-4-methylthiazol-5-yl)ethyl phosphate. Reaction R10711.
Step 3: New starting compound: Pyridoxal phosphate => 4-Amino-2-methyl-5-(phosphooxymethyl)pyrimidine. Reaction R10686.
Step 4: 4-Amino-2-methyl-5-(phosphooxymethyl)pyrimidine => 4-Amino-5-hydroxymethyl-2-methylpyrimidine diphosphate. ATP + 4-Amino-2-methyl-5-(phosphooxymethyl)pyrimidine <=> ADP + 4-Amino-5-hydroxymethyl-2-methylpyrimidine diphosphate (R04509, EC 2.7.4.7). Catalysed by hydroxymethylpyrimidine/phosphomethylpyrimidine kinase / thiaminase: TRAVEDRAFT_146719.
Step 5: 4-Amino-5-hydroxymethyl-2-methylpyrimidine diphosphate + 2-(2-Carboxy-4-methylthiazol-5-yl)ethyl phosphate => Thiamin monophosphate. 4-Amino-5-hydroxymethyl-2-methylpyrimidine diphosphate + 2-(2-Carboxy-4-methylthiazol-5-yl)ethyl phosphate <=> Thiamin monophosphate + Diphosphate + CO2 (R10712, EC 2.5.1.3). Catalysed by thiamine-phosphate diphosphorylase / hydroxyethylthiazole kinase: TRAVEDRAFT_26528.
Step 6: Thiamin monophosphate => Thiamine. Reaction R02135.
Step 7: Thiamine => Thiamin diphosphate. ATP + Thiamine <=> AMP + Thiamin diphosphate (R00619, EC 2.7.6.2). Catalysed by thiamine pyrophosphokinase: TRAVEDRAFT_168987.

Glutathione biosynthesis, glutamate => glutathione (module M00118, partly present):
Step 1: L-Glutamate => gamma-L-Glutamyl-L-cysteine. ATP + L-Glutamate + L-Cysteine <=> ADP + Orthophosphate + gamma-L-Glutamyl-L-cysteine (R00894, EC 6.3.2.2). Catalysed by glutamate---cysteine ligase catalytic subunit: TRAVEDRAFT_141427.
Step 2: gamma-L-Glutamyl-L-cysteine => Glutathione. ATP + gamma-L-Glutamyl-L-cysteine + Glycine <=> ADP + Orthophosphate + Glutathione (R00497, EC 6.3.2.3). Catalysed by glutathione synthase: TRAVEDRAFT_175838.

Further reactions:
  5-Aminolevulinate => Porphobilinogen. 2 5-Aminolevulinate <=> Porphobilinogen + 2 H2O (R00036, EC 4.2.1.24). Catalysed by porphobilinogen synthase: TRAVEDRAFT_141446.
  Uroporphyrinogen III => Coproporphyrinogen III. Uroporphyrinogen III <=> Coproporphyrinogen III + 4 CO2 (R03197, EC 4.1.1.37). Catalysed by uroporphyrinogen decarboxylase: TRAVEDRAFT_163388.
  3-Ketoglutaryl-[acp] methyl ester => 3-Hydroxyglutaryl-[acp] methyl ester. 3-Ketoglutaryl-[acp] methyl ester + NADPH + H+ <=> 3-Hydroxyglutaryl-[acp] methyl ester + NADP+ (R10116, EC 1.1.1.100). Catalysed by 3-oxoacyl-[acyl-carrier protein] reductase: TRAVEDRAFT_120110, TRAVEDRAFT_148139, TRAVEDRAFT_159946.
  3-Ketopimeloyl-[acp] methyl ester => 3-Hydroxypimeloyl-[acp] methyl ester. 3-Ketopimeloyl-[acp] methyl ester + NADPH + H+ <=> 3-Hydroxypimeloyl-[acp] methyl ester + NADP+ (R10120, EC 1.1.1.100). Catalysed by 3-oxoacyl-[acyl-carrier protein] reductase: TRAVEDRAFT_120110, TRAVEDRAFT_148139, TRAVEDRAFT_159946.
  GTP => 2,5-Diamino-6-(5-phospho-D-ribosylamino)pyrimidin-4(3H)-one. GTP + 4 H2O <=> Formate + 2,5-Diamino-6-(5-phospho-D-ribosylamino)pyrimidin-4(3H)-one + 2 Orthophosphate (R00425, EC 3.5.4.25). Catalysed by GTP cyclohydrolase II: TRAVEDRAFT_143713.
  Riboflavin => FMN. ATP + Riboflavin <=> ADP + FMN (R00549, EC 2.7.1.26). Catalysed by riboflavin kinase: TRAVEDRAFT_27320.
  FMN => FAD. ATP + FMN <=> Diphosphate + FAD (R00161, EC 2.7.7.2). Catalysed by FAD synthetase: TRAVEDRAFT_155092.
  L-Tryptophan => L-Formylkynurenine. L-Tryptophan + Oxygen <=> L-Formylkynurenine (R00678, EC 1.13.11.52). Catalysed by indoleamine 2,3-dioxygenase: TRAVEDRAFT_118782, TRAVEDRAFT_168783.
  L-Kynurenine => 3-Hydroxy-L-kynurenine. L-Kynurenine + Oxygen + NADPH + H+ <=> 3-Hydroxy-L-kynurenine + NADP+ + H2O (R01960, EC 1.14.13.9). Catalysed by kynurenine 3-monooxygenase: TRAVEDRAFT_57395.
  3-Hydroxy-L-kynurenine => 3-Hydroxyanthranilate. 3-Hydroxy-L-kynurenine + H2O <=> 3-Hydroxyanthranilate + L-Alanine (R02668, EC 3.7.1.3). Catalysed by kynureninase: TRAVEDRAFT_27749.
  3-Hydroxyanthranilate => 2-Amino-3-carboxymuconate semialdehyde. 3-Hydroxyanthranilate + Oxygen <=> 2-Amino-3-carboxymuconate semialdehyde (R02665, EC 1.13.11.6). Catalysed by 3-hydroxyanthranilate 3,4-dioxygenase: TRAVEDRAFT_152599.
  4-Hydroxy-3-polyprenylbenzoate => 3,4-Dihydroxy-5-polyprenylbenzoate. 4-Hydroxy-3-polyprenylbenzoate + 2 Reduced [2Fe-2S] ferredoxin + Oxygen + 2 H+ <=> 3,4-Dihydroxy-5-polyprenylbenzoate + 2 Oxidized [2Fe-2S] ferredoxin + H2O (R08770, EC 1.14.15.45). Catalysed by 4-hydroxy-3-polyprenylbenzoate 5-hydroxylase / 2-methoxy-6-polyprenylphenol 4-hydroxylase: TRAVEDRAFT_148557.
  3,4-Dihydroxy-5-polyprenylbenzoate => 3-Methoxy-4-hydroxy-5-polyprenylbenzoate. 3,4-Dihydroxy-5-polyprenylbenzoate + S-Adenosyl-L-methionine <=> 3-Methoxy-4-hydroxy-5-polyprenylbenzoate + S-Adenosyl-L-homocysteine (R08771, EC 2.1.1.114). Catalysed by polyprenyldihydroxybenzoate methyltransferase / 3-demethylubiquinol 3-O-methyltransferase: TRAVEDRAFT_72260.
  2-Polyprenyl-3-methyl-5-hydroxy-6-methoxy-1,4-benzoquinone => Ubiquinone. 2-Polyprenyl-3-methyl-5-hydroxy-6-methoxy-1,4-benzoquinone + S-Adenosyl-L-methionine <=> Ubiquinone + S-Adenosyl-L-homocysteine (R08781, EC 2.1.1.64). Catalysed by polyprenyldihydroxybenzoate methyltransferase / 3-demethylubiquinol 3-O-methyltransferase: TRAVEDRAFT_72260.
  D-Fructose 6-phosphate => D-Mannose 6-phosphate. D-Mannose 6-phosphate <=> D-Fructose 6-phosphate (R00772, EC 5.3.1.8). Catalysed by mannose-6-phosphate isomerase: TRAVEDRAFT_125771, TRAVEDRAFT_171697.
  D-Mannose 6-phosphate <=> D-Mannose 1-phosphate (R01818, EC 5.4.2.8). Catalysed by phosphomannomutase: TRAVEDRAFT_124166.
  Glycine => 5-Aminolevulinate. Succinyl-CoA + Glycine <=> 5-Aminolevulinate + CoA + CO2 (R00830, EC 2.3.1.37). Catalysed by 5-aminolevulinate synthase: TRAVEDRAFT_27324.
  2-Oxo-3-hydroxy-4-phosphobutanoate <=> O-Phospho-4-hydroxy-L-threonine. O-Phospho-4-hydroxy-L-threonine + 2-Oxoglutarate <=> 2-Oxo-3-hydroxy-4-phosphobutanoate + L-Glutamate (R05085, EC 2.6.1.52). Catalysed by phosphoserine aminotransferase: TRAVEDRAFT_156844.
  L-Valine <=> 3-Methyl-2-oxobutanoic acid. L-Valine + 2-Oxoglutarate <=> 3-Methyl-2-oxobutanoic acid + L-Glutamate (R01214, EC 2.6.1.42). Catalysed by branched-chain amino acid aminotransferase: TRAVEDRAFT_108904, TRAVEDRAFT_43162, TRAVEDRAFT_49516.
  Molybdopterin => Adenylated molybdopterin. ATP + Molybdopterin <=> Diphosphate + Adenylated molybdopterin (R09726, EC 2.7.7.75). Catalysed by gephyrin: TRAVEDRAFT_27150.
  Adenylated molybdopterin => Molybdoenzyme molybdenum cofactor. Adenylated molybdopterin + Molybdate <=> Molybdoenzyme molybdenum cofactor + AMP + H2O (R09735, EC 2.10.1.1). Catalysed by gephyrin: TRAVEDRAFT_27150.
  3-Aminopropanal => beta-Alanine. 3-Aminopropanal + NAD+ + H2O <=> beta-Alanine + NADH + H+ (R00904, EC 1.2.1.3). Catalysed by aldehyde dehydrogenase (NAD+): TRAVEDRAFT_136228, TRAVEDRAFT_26150, TRAVEDRAFT_27280, TRAVEDRAFT_41006.
  8-Amino-7-(carboxyamino)nonanoate => Dethiobiotin. 8-Amino-7-(carboxyamino)nonanoate + ATP <=> Dethiobiotin + ADP + Orthophosphate (R12934, EC 6.3.3.3). Catalysed by bifunctional dethiobiotin synthetase / spermidine---8-amino-7-oxononanoate transaminase: TRAVEDRAFT_125534.
  [Lipoyl-carrier protein E2]-N6-octanoyl-L-lysine => Enzyme N6-(dihydrolipoyl)lysine. [Lipoyl-carrier protein E2]-N6-octanoyl-L-lysine + [Fe-S] cluster scaffold protein carrying a [4Fe-4S]2+ cluster + 2 S-Adenosyl-L-methionine + 2 Reduced [2Fe-2S] ferredoxin + 8 H+ <=> Enzyme N6-(dihydrolipoyl)lysine + [Fe-S] cluster scaffold protein + 2 Hydrogen sulfide + 4 Fe2+ + 2 L-Methionine + 2 5'-Deoxyadenosine + 2 Oxidized [2Fe-2S] ferredoxin (R12423, EC 2.8.1.8). Catalysed by lipoyl synthase: TRAVEDRAFT_109908.
  7,8-Dihydroneopterin 3'-triphosphate => 7,8-Dihydroneopterin. 7,8-Dihydroneopterin 3'-triphosphate + 3 H2O <=> 7,8-Dihydroneopterin + 3 Orthophosphate (R04620, EC 3.1.3.1). Catalysed by alkaline phosphatase D: TRAVEDRAFT_145154, TRAVEDRAFT_146378, TRAVEDRAFT_35844.
  4-Amino-4-deoxychorismate => 4-Aminobenzoate. 4-Amino-4-deoxychorismate <=> 4-Aminobenzoate + Pyruvate (R05553, EC 4.1.3.38). Catalysed by 4-amino-4-deoxychorismate lyase: TRAVEDRAFT_109410.
  Heme => Heme O. Heme + H2O + trans,trans-Farnesyl diphosphate <=> Heme O + Diphosphate (R07411, EC 2.5.1.141). Catalysed by heme o synthase: TRAVEDRAFT_29755.
  Heme O => Heme A. Heme O + H2O + 2 Acceptor <=> Heme A + 2 Reduced acceptor (R07412, EC 1.17.99.9). Catalysed by heme a synthase: TRAVEDRAFT_27286.
  GTP => 7,8-Dihydroneopterin 3'-triphosphate. GTP + H2O <=> 7,8-Dihydroneopterin 3'-triphosphate + Formate (R00424, EC 3.5.4.16). Catalysed by GTP cyclohydrolase IA: TRAVEDRAFT_162319.
  4-Methyl-5-(2-phosphooxyethyl)thiazole + 4-Amino-5-hydroxymethyl-2-methylpyrimidine diphosphate => Thiamin monophosphate. 4-Amino-5-hydroxymethyl-2-methylpyrimidine diphosphate + 4-Methyl-5-(2-phosphooxyethyl)thiazole <=> Diphosphate + Thiamin monophosphate (R03223, EC 2.5.1.3). Catalysed by thiamine-phosphate diphosphorylase / hydroxyethylthiazole kinase: TRAVEDRAFT_26528.
  Thiamine => 5-(2-Hydroxyethyl)-4-methylthiazole + 4-Amino-5-hydroxymethyl-2-methylpyrimidine. Thiamine + H2O <=> 4-Amino-5-hydroxymethyl-2-methylpyrimidine + 5-(2-Hydroxyethyl)-4-methylthiazole + H+ (R02133, EC 3.5.99.2). Catalysed by hydroxymethylpyrimidine/phosphomethylpyrimidine kinase / thiaminase: TRAVEDRAFT_146719.
  4-Amino-5-hydroxymethyl-2-methylpyrimidine => 4-Amino-2-methyl-5-(phosphooxymethyl)pyrimidine. ATP + 4-Amino-5-hydroxymethyl-2-methylpyrimidine <=> ADP + 4-Amino-2-methyl-5-(phosphooxymethyl)pyrimidine (R03471, EC 2.7.1.49). Catalysed by hydroxymethylpyrimidine/phosphomethylpyrimidine kinase / thiaminase: TRAVEDRAFT_146719.
  5-(2-Hydroxyethyl)-4-methylthiazole => 4-Methyl-5-(2-phosphooxyethyl)thiazole. ATP + 5-(2-Hydroxyethyl)-4-methylthiazole <=> ADP + 4-Methyl-5-(2-phosphooxyethyl)thiazole (R04448, EC 2.7.1.50). Catalysed by thiamine-phosphate diphosphorylase / hydroxyethylthiazole kinase: TRAVEDRAFT_26528.
  Enzyme N6-(dihydrolipoyl)lysine <=> Enzyme N6-(lipoyl)lysine. Enzyme N6-(dihydrolipoyl)lysine + NAD+ <=> Enzyme N6-(lipoyl)lysine + NADH + H+ (R07618, EC 1.8.1.4). Catalysed by dihydrolipoyl dehydrogenase: TRAVEDRAFT_127790.
  L-Methionine => S-Adenosyl-L-methionine. Orthophosphate + Diphosphate + S-Adenosyl-L-methionine <=> ATP + L-Methionine + H2O (R00177, EC 2.5.1.6). Catalysed by S-adenosylmethionine synthetase: TRAVEDRAFT_145618, TRAVEDRAFT_74027.
  L-Cysteine => [Enzyme]-S-sulfanylcysteine. [Enzyme]-cysteine + L-Cysteine <=> [Enzyme]-S-sulfanylcysteine + L-Alanine (R07460, EC 2.8.1.7). Catalysed by cysteine desulfurase: TRAVEDRAFT_57523.
  Retinol <=> Retinal. Retinol + NADP+ <=> Retinal + NADPH + H+ (R08379, EC 1.1.1.300). Catalysed by retinol dehydrogenase 12: TRAVEDRAFT_136297.
  Octanoic acid => [Lipoyl-carrier protein E2]-N6-octanoyl-L-lysine. ATP + Octanoic acid + Lipoyl-carrier protein E2 <=> [Lipoyl-carrier protein E2]-N6-octanoyl-L-lysine + AMP + Diphosphate (R12429, EC 6.3.1.20). Catalysed by lipoate---protein ligase: TRAVEDRAFT_116359.

Modules complete in this genome:
  Ubiquinone biosynthesis, eukaryotes, 4-hydroxybenzoate + polyprenyl-PP => ubiquinone (M00128)
  Adenine ribonucleotide biosynthesis, IMP => ADP,ATP (M00049)
  De novo pyrimidine biosynthesis, glutamine (+ PRPP) => UMP (M00051)
  Pyrimidine ribonucleotide biosynthesis, UMP => UDP/UTP,CDP/CTP (M00052)
  C1-unit interconversion, eukaryotes (M00141)
  Coenzyme A biosynthesis, pantothenate => CoA (M00120)
  Biotin biosynthesis, pimeloyl-ACP/CoA => biotin (M00123)
  Heme biosynthesis, animals and fungi, glycine => heme (M00868)
  Lipoic acid biosynthesis, eukaryotes, octanoyl-ACP => dihydrolipoyl-H (M00882)
